MAG4 (Sahak212/metabolic_models): L-histidine biosynthesis
Organism: an organism or community that the file does not name
11 reactions and 11 genes.

1. 1-(5-phospho-D-ribosyl)-ATP:diphosphate phospho-alpha-D-ribosyl-transferase, EC 2.4.2.17
   ATP + PRPP → PPi + H+ + Phosphoribosyl-ATP  (cytosol)
   Genes: contig_4_174628_173762
   KEGG R01071; MetaNetX MNXR96132

2. Phosphoribosyl-ATP pyrophosphohydrolase, EC 3.6.1.31
   H2O + Phosphoribosyl-ATP → PPi + 2 H+ + Phosphoribosyl-AMP  (cytosol)
   KEGG R04035; MetaNetX MNXR103155

3. 1-(5-phospho-D-ribosyl)-AMP 1,6-hydrolase, EC 3.5.4.19
   H2O + Phosphoribosyl-AMP ⇌ phosphoribosylformiminoaicar-phosphate  (cytosol)
   Genes: contig_4_1068126_1067740
   KEGG R04037; MetaNetX MNXR103154

4. N-(5'-Phospho-D-ribosylformimino)-5-amino-1- (5''-phospho-D-ribosyl)-4-imidazolecarboxamide ketol-isomerase, EC 5.3.1.16
   H+ + phosphoribosylformiminoaicar-phosphate ⇌ phosphoribulosylformimino-AICAR-phosphate  (cytosol)
   Genes: contig_4_1069806_1069111
   KEGG R04640; MetaNetX MNXR103169

5. Imidazole-glycerol-3-phosphate synthase, EC 4.3.2.10
   2 H+ + L-Glutamate + D-erythro-imidazol-glycerol-phosphate + AICAR ⇌ L-Glutamine + phosphoribulosylformimino-AICAR-phosphate  (cytosol)
   Genes: (contig_4_1069019_1068264 or contig_4_813544_814278) and contig_4_1070408_1069815
   KEGG R04558; MetaNetX MNXR100811

6. L-Histidinol-phosphate phosphohydrolase, EC 3.1.3.15
   H2O + L-histidinol-phosphate → Phosphate + L-Histidinol  (cytosol)
   Genes: contig_3_124360_123563
   KEGG R03013; MetaNetX MNXR100642

7. L-Histidinol:NAD+ oxidoreductase, EC 1.1.1.23
   H2O + 2 NAD + L-Histidinol → 3 H+ + 2 NADH + L-Histidine  (cytosol)
   Genes: contig_4_1073591_1072431 or contig_4_1210841_1209576
   KEGG R01158; MetaNetX MNXR100587

8. L-Histidinol:NAD+ oxidoreductase, EC 1.1.1.23
   NAD + L-Histidinol ⇌ H+ + NADH + L-Histidinal  (cytosol)
   Genes: contig_4_1073591_1072431 or contig_4_1210841_1209576
   KEGG R03012; MetaNetX MNXR107887

9. L-Histidinal:NAD+ oxidoreductase, EC 1.1.1.23
   H2O + NAD + L-Histidinal → 2 H+ + NADH + L-Histidine  (cytosol)
   Genes: contig_4_1073591_1072431 or contig_4_1210841_1209576
   KEGG R01163; MetaNetX MNXR106847

10. 5-Amino-2-oxopentanoate:2-oxoglutarate aminotransferase, EC 2.6.1.9
   2-Oxoglutarate + L-histidinol-phosphate ⇌ L-Glutamate + imidazole acetol-phosphate  (cytosol)
   Genes: contig_4_1072360_1071317
   KEGG R03243; MetaNetX MNXR95852

11. D-erythro-1-(Imidazol-4-yl)glycerol 3-phosphate hydro-lyase, EC 4.2.1.19
   D-erythro-imidazol-glycerol-phosphate → H2O + imidazole acetol-phosphate  (cytosol)
   Genes: contig_4_1071192_1070602
   KEGG R03457; MetaNetX MNXR100813